bin36.mdl (vicru93/Community-scale-metabolic-modelling-in-AD): Terpenoid backbone biosynthesis
Organism: an organism or community that the file does not name
9 reactions and 16 genes.
The model file names no subsystems; reactions are grouped by the subsystem or pathway that their identifiers have in BiGG, VMH, KEGG or MetaCyc, so a group may be only a fragment of its pathway.

- 2 NADPH + 2 H+ + HMG-CoA => 2 NADP + CoA + Mevalonic acid in the cytosol. (R)-Mevalonate:NADP+ oxidoreductase (CoA acylating) (EC 1.1.1.34), encoded by bin36_SPAdes_re-assembly_contigs.fa_assembly.RAST.CDS.2060_mRNA and bin36_SPAdes_re-assembly_contigs.fa_assembly.RAST.CDS.2060. Rhea 15992; KEGG R02082; MetaNetX MNXR141048, MNXR107304.
- ATP + Mevalonic acid => ADP + H+ + 5-phosphomevalonate in the cytosol. ATP:(R)-mevalonate 5-phosphotransferase (EC 2.7.1.36), encoded by bin36_SPAdes_re-assembly_contigs.fa_assembly.RAST.CDS.2600 and bin36_SPAdes_re-assembly_contigs.fa_assembly.RAST.CDS.2600_mRNA and bin36_SPAdes_re-assembly_contigs.fa_assembly.RAST.CDS.2599 and bin36_SPAdes_re-assembly_contigs.fa_assembly.RAST.CDS.2599_mRNA. Rhea 17068; KEGG R02245; MetaNetX MNXR141925, MNXR101495.
- ATP + H+ + 5-phosphomevalonate => ADP + 5-diphosphomevalonate in the cytosol. ATP:(R)-5-phosphomevalonate phosphotransferase (EC 2.7.4.2), encoded by bin36_SPAdes_re-assembly_contigs.fa_assembly.RAST.CDS.2303_mRNA and bin36_SPAdes_re-assembly_contigs.fa_assembly.RAST.CDS.2303. Rhea 16344; KEGG R03245; MetaNetX MNXR103043.
- ATP + 5-diphosphomevalonate => ADP + Phosphate + CO2 + Isopentenyldiphosphate in the cytosol. ATP:(R)-5-diphosphomevalonate carboxy-lyase (adding ATP; isopentenyl-diphosphate-forming) (EC 4.1.1.33), encoded by bin36_SPAdes_re-assembly_contigs.fa_assembly.RAST.CDS.2304_mRNA and bin36_SPAdes_re-assembly_contigs.fa_assembly.RAST.CDS.2304. Rhea 23733, 23735; KEGG R01121; MetaNetX MNXR97776.
- Isopentenyldiphosphate + Farnesyldiphosphate => PPi + H+ + Geranylgeranyl diphosphate in the cytosol. trans,trans-Farnesyl-diphosphate:isopentenyl-diphosphate farnesyltranstransferase (EC 2.5.1.29), encoded by bin36_SPAdes_re-assembly_contigs.fa_assembly.RAST.CDS.397_mRNA and bin36_SPAdes_re-assembly_contigs.fa_assembly.RAST.CDS.397. Rhea 17656, 17654; KEGG R02061; MetaNetX MNXR99650.
- Isopentenyldiphosphate <=> DMAPP in the cytosol. Isopentenyl-diphosphate delta3-delta2-isomerase (EC 5.3.3.2), encoded by bin36_SPAdes_re-assembly_contigs.fa_assembly.RAST.CDS.2059 and bin36_SPAdes_re-assembly_contigs.fa_assembly.RAST.CDS.2059_mRNA. Rhea 23287; KEGG R01123; MetaNetX MNXR100796.
- Isopentenyldiphosphate + DMAPP => Geranyldiphosphate + PPi + H+ in the cytosol. Dimethylallyl-diphosphate:isopentenyl-diphosphate (EC 2.5.1.1), no gene assigned. Rhea 22411; KEGG R01658; MetaNetX MNXR97512.
- Isopentenyldiphosphate + Geranyldiphosphate => PPi + H+ + Farnesyldiphosphate in the cytosol. Geranyl-diphosphate:isopentenyl-diphosphate geranyltrans-transferase (EC 2.5.1.10), no gene assigned. Rhea 19364; KEGG R02003; MetaNetX MNXR99634.
- CTP + 2-C-methyl-D-erythritol4-phosphate => PPi + 4--cytidine5-diphospho-2-C-methyl-D-erythritol in the cytosol. CTP: 2-C-Methyl-D-erythritol 4-phosphate cytidylyltransferase (EC 2.7.7.60), encoded by bin36_SPAdes_re-assembly_contigs.fa_assembly.RAST.CDS.831 and bin36_SPAdes_re-assembly_contigs.fa_assembly.RAST.CDS.831_mRNA. Rhea 13432; KEGG R05633; MetaNetX MNXR96807.

Genes: bin36_SPAdes_re-assembly_contigs.fa_assembly.RAST.CDS.397_mRNA, bin36_SPAdes_re-assembly_contigs.fa_assembly.RAST.CDS.397, bin36_SPAdes_re-assembly_contigs.fa_assembly.RAST.CDS.2059, bin36_SPAdes_re-assembly_contigs.fa_assembly.RAST.CDS.2059_mRNA, bin36_SPAdes_re-assembly_contigs.fa_assembly.RAST.CDS.2060_mRNA, bin36_SPAdes_re-assembly_contigs.fa_assembly.RAST.CDS.2060, bin36_SPAdes_re-assembly_contigs.fa_assembly.RAST.CDS.2304_mRNA, bin36_SPAdes_re-assembly_contigs.fa_assembly.RAST.CDS.2304, bin36_SPAdes_re-assembly_contigs.fa_assembly.RAST.CDS.2600, bin36_SPAdes_re-assembly_contigs.fa_assembly.RAST.CDS.2600_mRNA, bin36_SPAdes_re-assembly_contigs.fa_assembly.RAST.CDS.2599, bin36_SPAdes_re-assembly_contigs.fa_assembly.RAST.CDS.2599_mRNA, bin36_SPAdes_re-assembly_contigs.fa_assembly.RAST.CDS.831, bin36_SPAdes_re-assembly_contigs.fa_assembly.RAST.CDS.831_mRNA, bin36_SPAdes_re-assembly_contigs.fa_assembly.RAST.CDS.2303_mRNA, bin36_SPAdes_re-assembly_contigs.fa_assembly.RAST.CDS.2303